One subsystem of AGORA2 Streptococcus agalactiae GB00640, a genome-scale metabolic model of Streptococcus agalactiae GB00640, version 2.01: 21 reactions and 26 genes.

reaction | equation | compartment | EC | gene rule | PMID
D-Arabinonate hydro-lyase | D-Arabinonate <=> 2-Dehydro-3-deoxy-D-xylonate + H2O | cytosol | - | WP_001270883.1 | -
L-arabinitol:NADP oxidoreductase | L-arabinitol + NADP+ <=> L-arabinose + H+ + NADPH | cytosol | 1.1.1.21 | SAG0334_RS119305 | -
L-arabinose isomerase | L-arabinose <=> L-Ribulose | cytosol | 5.3.1.4 | SAG0334_RS118550 or WP_001294262.1 or SAG0334_RS118380 | -
2-deoxy-D-gluconate 3-dehydrogenase | 2-Deoxy-D-gluconate + NAD+ <=> 3-Dehydro-2-deoxy-D-gluconate + H+ + NADH | cytosol | - | SAG0334_RS114015 | -
GDP-L-galactose phosphorylase | phosphate + GDP-L-galactose <=> D-galactopyranose 1-phosphate + GDP + H+ | cytosol | - | QOR44_RS06580 | -
D-Gluconate:NAD+ 5-oxidoreductase | D-gluconate + NAD+ <=> 5-Dehydro-D-gluconate + H+ + NADH | cytosol | - | WP_000139167.1 | -
D-Galactono-1,4-lactone hydroxyacylhydrolase | gamma-D-Galactonolactone + H2O <=> D-Galactonate + H+ | cytosol | - | WP_000240194.1 | -
ATP:D-galacturonate 1-phosphotransferase | ATP + D-Galacturonate <=> ADP + D-Galacturonate 1-phosphate | cytosol | - | udk | -
glucuronate isomerase (D-glucuronate) | D-glucuronate <=> D-Fructuronate | cytosol | 5.3.1.12 | WP_000143782.1 or SAG0334_RS112630 | -
Mannonate oxidoreductase | D-Mannonate + NAD+ <=> D-Fructuronate + H+ + NADH | cytosol | 1.1.1.57 | SAG0334_RS112620 | -
glucuronate isomerase (D-galacturonate) | D-Galacturonate <=> D-Tagaturonate | cytosol | 5.3.1.12 | SAG0334_RS112630 or WP_000143782.1 | -
D-mannonate hydrolyase | D-Mannonate => 2-Dehydro-3-deoxy-D-gluconate + H2O | cytosol | 4.2.1.8 | SAG0334_RS112625 or WP_000426049.1 | -
2-dehydro-3-deoxygluconokinase | 2-Dehydro-3-deoxy-D-gluconate + ATP => 2-Dehydro-3-deoxy-D-gluconate 6-phosphate + ADP + H+ | cytosol | 2.7.1.178, 2.7.1.45 | (SAG0334_RS112650 or SAG0334_RS114025) or SAG0334_RS111945 | -
2-deoxy-D-gluconate 3-dehydrogenase | 2-Dehydro-3-deoxy-D-gluconate + NAD+ <=> 2,5-Diketo-3-deoxy-D-gluconate + H+ + NADH | cytosol | - | SAG0334_RS114015 | -
ATP:D-ribulose-5-phosphate 1-phosphotransferase | ATP + D-ribulose 5-phosphate(2-) <=> ADP + H+ + D-Ribulose 1,5-bisphosphate | cytosol | 2.7.1.19 | WP_000846438.1 | -
L-ribulose-5-phosphate 3-epimerase | L-Ribulose 5-phosphate <=> L-Xylulose 5-phosphate | cytosol | 5.1.3.22, 5.-.-.- | 1154925.3.1479_38.peg | -
L-ribulose-phosphate 4-epimerase | L-Ribulose 5-phosphate <=> D-xylulose 5-phosphate(2-) | cytosol | 5.1.3.4 | SAG0334_RS113815 or WP_001129975.1 | -
Rhamnulose-1-phosphate aldolase (xylulose-1-phosphate) | L-Xylulose 1-phosphate => Dihydroxyacetone phosphate + glycolaldehyde | cytosol | 4.1.2.19 | SAG0334_RS113760 | -
UDP galactose:undecaprenyl-phosphate galactose phosphotransferase | Undecaprenyl phosphate + UDP-D-galactose(2-) <=> alpha-D-Galactosyl-diphosphoundecaprenol + UMP | cytosol | - | SAG0334_RS112930 | -
UDP-glucose 4,6-hydro-lyase (UDP-4-dehydro-6-deoxy-D-glucose-forming) | UDPglucose <=> H2O + UDP-4-dehydro-6-deoxy-D-glucose | cytosol | - | SAG0334_RS112625 or WP_000426049.1 | -
xylose isomerase | aldehydo-D-xylose <=> D-xylulose | cytosol | 5.3.1.5 | SAG0334_RS117325 or QOR44_RS02235 | -

Subsystem: Pentose and glucuronate interconversions